One subsystem of GCA_036503815.1 (dienerlab/2026_strain_course), a genome-scale metabolic model of an organism or community that the file does not name: 22 reactions and 2 genes.

1. ATP:cytidine 5'-phosphotransferase, EC 2.7.1.48, 2.7.1.213
   ATP + Cytidine → H+ + ADP + CMP  (cytosol)
   Genes: AP027764_1_1736

2. UTP:cytidine 5'-phosphotransferase, EC 2.7.1.48, 2.7.1.213
   UTP + Cytidine → H+ + UDP + CMP  (cytosol)
   Genes: AP027764_1_1736

3. GTP:cytidine 5'-phosphotransferase, EC 2.7.1.48, 2.7.1.213
   GTP + Cytidine → H+ + GDP + CMP  (cytosol)
   Genes: AP027764_1_1736

4. ITP:cytidine 5'-phosphotransferase, EC 2.7.1.48, 2.7.1.213
   Cytidine + ITP → H+ + CMP + IDP  (cytosol)
   Genes: AP027764_1_1736

5. dATP:cytidine 5'-phosphotransferase, EC 2.7.1.48, 2.7.1.213
   Cytidine + dATP → H+ + CMP + dADP  (cytosol)
   Genes: AP027764_1_1736

6. Cytidine aminohydrolase, EC 3.5.4.5
   H2O + H+ + Cytidine → NH3 + Uridine  (cytosol)
   Genes: AP027764_1_1648

7. ATP:uridine 5'-phosphotransferase, EC 2.7.1.48, 2.7.1.213
   ATP + Uridine → H+ + ADP + UMP  (cytosol)
   Genes: AP027764_1_1736

8. UTP:uridine 5'-phosphotransferase, EC 2.7.1.48, 2.7.1.213
   UTP + Uridine → H+ + UDP + UMP  (cytosol)
   Genes: AP027764_1_1736

9. GTP:uridine 5'-phosphotransferase, EC 2.7.1.48, 2.7.1.213
   GTP + Uridine → H+ + UMP + GDP  (cytosol)
   Genes: AP027764_1_1736

10. ITP:uridine 5'-phosphotransferase, EC 2.7.1.48, 2.7.1.213
   ITP + Uridine → H+ + UMP + IDP  (cytosol)
   Genes: AP027764_1_1736

11. dATP:uridine 5'-phosphotransferase, EC 2.7.1.48, 2.7.1.213
   Uridine + dATP → H+ + UMP + dADP  (cytosol)
   Genes: AP027764_1_1736

12. dGTP:uridine 5'-phosphotransferase, EC 2.7.1.48, 2.7.1.213
   Uridine + dGTP → H+ + UMP + dGDP  (cytosol)
   Genes: AP027764_1_1736

13. dTTP:uridine 5'-phosphotransferase, EC 2.7.1.48, 2.7.1.213
   Uridine + TTP → H+ + UMP + dTDP  (cytosol)
   Genes: AP027764_1_1736

14. dCTP:uridine 5'-phosphotransferase, EC 2.7.1.48, 2.7.1.213
   Uridine + dCTP → H+ + UMP + dCDP  (cytosol)
   Genes: AP027764_1_1736

15. dUTP:uridine 5'-phosphotransferase, EC 2.7.1.48, 2.7.1.213
   Uridine + dUTP → H+ + UMP + dUDP  (cytosol)
   Genes: AP027764_1_1736

16. dGTP:cytidine 5'-phosphotransferase, EC 2.7.1.48, 2.7.1.213
   Cytidine + dGTP → H+ + CMP + dGDP  (cytosol)
   Genes: AP027764_1_1736

17. dTTP:cytidine 5'-phosphotransferase, EC 2.7.1.48, 2.7.1.213
   Cytidine + TTP → H+ + CMP + dTDP  (cytosol)
   Genes: AP027764_1_1736

18. dCTP:cytidine 5'-phosphotransferase, EC 2.7.1.48, 2.7.1.213
   Cytidine + dCTP → H+ + CMP + dCDP  (cytosol)
   Genes: AP027764_1_1736

19. dUTP:cytidine 5'-phosphotransferase, EC 2.7.1.48, 2.7.1.213
   Cytidine + dUTP → H+ + CMP + dUDP  (cytosol)
   Genes: AP027764_1_1736

20. Deoxycytidine aminohydrolase, EC 3.5.4.5
   H2O + H+ + Deoxycytidine → NH3 + Deoxyuridine  (cytosol)
   Genes: AP027764_1_1648

21. 5'-deoxy-5-fluorocytidine aminohydrolase, EC 3.5.4.5
   H2O + H+ + 5'-Deoxy-5-fluorocytidine → NH3 + Doxifluridine  (cytosol)
   Genes: AP027764_1_1648

22. ATP:5-fluorouridine 5'-phosphotransferase, EC 2.7.1.48, 2.7.1.213
   ATP + 5-Fluorouridine → ADP + 5-Fluorouridine monophosphate  (cytosol)
   Genes: AP027764_1_1736

Genes: AP027764_1_1736, AP027764_1_1648

Subsystem: pyrimidine ribonucleosides salvage I